# Bacterial secretion system - Helicobacter pylori UM032
KEGG pathway hpyr03070
Organism: Helicobacter pylori UM032 (Prokaryotes > Bacteria > Campylobacterota > Helicobacter)
Genes are placed on KEGG's reference pathway by orthology. The organism may not use every step.
Class: Environmental Information Processing > Membrane transport

Genes
* K747_03740: lipase [K12340]
* K747_07110: membrane protein [K12340]
* K747_12560: preprotein translocase subunit SecD [K03072]
* secF (K747_03320): preprotein translocase subunit SecF [K03074]
* K747_05005: preprotein translocase subunit SecE [K03073]
* K747_04740: preprotein translocase subunit SecG [K03075]
* K747_04520: preprotein translocase subunit SecY [K03076]
* K747_03335: preprotein translocase subunit YajC [K03210]
* K747_03945: insertase [K03217]
* K747_13315: preprotein translocase subunit SecA [K03070; EC 7.4.2.8]
* K747_08025: cell division protein FtsY [K03110]
* K747_05280: signal recognition particle [K03106; EC 3.6.5.4]
* K747_10265: preprotein translocase subunit TatA [K03116]
* K747_10630: preprotein translocase [K03117]
* K747_10625: preprotein translocase subunit TatC [K03118]
* K747_06470: toxin [K11028]
* K747_06685: hypothetical protein [K03196; EC 7.4.2.8]
